One subsystem of SRR9275250.asm1 (Gibbons-Lab/2021_microbiome_course_data), a genome-scale metabolic model of an organism or community that the file does not name: 5 reactions and 3 genes.
The model file names no subsystems; reactions are grouped by the subsystem or pathway that their identifiers have in BiGG, VMH, KEGG or MetaCyc, so a group may be only a fragment of its pathway.

reaction | equation | compartment | EC | gene rule | PMID
Dihydrofolate:NAD+ oxidoreductase | Folate + H+ + NADH -> 7,8-Dihydrofolate + NAD+ | cytosol | 1.5.1.3 | k141_28_118 | -
Dihydroneopterin aldolase | Dihydroneopterin -> 2 Amino 4 hydroxy 6 hydroxymethyl 7 8 dihydropteridine + Glycolaldehyde | cytosol | - | k141_28_82 | -
Dihydropteroate synthase | 2 Amino 4 hydroxy 6 hydroxymethyl 7 8 dihydropteridine + 4-Aminobenzoate -> Dihydropteroate + H2O | cytosol | - | k141_28_83 | -
5,6,7,8-Tetrahydrofolate:NAD+ oxidoreductase | Folate + 2 H+ + 2 NADH -> 2 NAD+ + 5,6,7,8-Tetrahydrofolate | cytosol | 1.5.1.3 | k141_28_118 | -
5,6,7,8-Tetrahydrofolate:NADP+ oxidoreductase | Folate + 2 H+ + 2 NADPH -> 2 NADP+ + 5,6,7,8-Tetrahydrofolate | cytosol | 1.5.1.3 | k141_28_118 | -

Subsystem: Folate biosynthesis